One subsystem of Lactobacillus salivarius strain CCuG47826 (Tjmoutinho/Lactobacillus), a genome-scale metabolic model of Ligilactobacillus salivarius: 6 reactions and 1 gene.
The model file names no subsystems; reactions are grouped by the subsystem or pathway that their identifiers have in BiGG, VMH, KEGG or MetaCyc, so a group may be only a fragment of its pathway.

reaction | equation | compartment | EC | gene rule | PMID
hydroxycinnamoyl-CoA:anthocyanidin 3,5-diglucoside 5-O-glucoside-6'''-O-hydroxycinnamoyltransferase | 4-Coumaroyl-CoA + Pelargonin <=> CoA + Pelargonidin 3-O-beta-D-glucoside 5-O-(6-coumaroyl-beta-D-glucoside) | cytosol | 2.3.1.153 | 1624__SBML_DOT<SBML_DOT__peg_._1526 | -
hydroxycinnamoyl-CoA:anthocyanidin 3,5-diglucoside 5-O-glucoside-6'''-O-hydroxycinnamoyltransferase | Caffeoyl-CoA + Cyanin <=> CoA + Cyanidin 3-glucoside 5-caffeoylglucoside | cytosol | 2.3.1.153 | 1624__SBML_DOT<SBML_DOT__peg_._1526 | -
hydroxycinnamoyl-CoA:anthocyanidin 3,5-diglucoside 5-O-glucoside-6'''-O-hydroxycinnamoyltransferase | Caffeoyl-CoA + Delphin <=> CoA + Delphinidin 3-glucoside 5-caffoyl-glucoside | cytosol | 2.3.1.153 | 1624__SBML_DOT<SBML_DOT__peg_._1526 | -
hydroxycinnamoyl-CoA:anthocyanidin 3,5-diglucoside 5-O-glucoside-6'''-O-hydroxycinnamoyltransferase | 4-Coumaroyl-CoA + Delphin <=> CoA + Delphinidin 3-O-beta-D-glucoside 5-O-(6-coumaroyl-beta-D-glucoside) | cytosol | 2.3.1.153 | 1624__SBML_DOT<SBML_DOT__peg_._1526 | -
hydroxycinnamoyl-CoA:anthocyanidin 3,5-diglucoside 5-O-glucoside-6'''-O-hydroxycinnamoyltransferase | Caffeoyl-CoA + Pelargonin <=> CoA + Pelargonidin 3-glucoside 5-caffeoylglucoside | cytosol | 2.3.1.153 | 1624__SBML_DOT<SBML_DOT__peg_._1526 | -
hydroxycinnamoyl-CoA:anthocyanidin 3,5-diglucoside 5-O-glucoside-6'''-O-hydroxycinnamoyltransferase | 4-Coumaroyl-CoA + Cyanin <=> CoA + Cyanidin 3-O-beta-D-glucoside 5-O-(6-coumaroyl-beta-D-glucoside) | cytosol | 2.3.1.153 | 1624__SBML_DOT<SBML_DOT__peg_._1526 | -

Subsystem: Anthocyanin biosynthesis